Valine, leucine and isoleucine biosynthesis - Bacteroides thetaiotaomicron 7330
KEGG pathway btho00290
Organism: Bacteroides thetaiotaomicron 7330 (Prokaryotes > Bacteria > Bacteroidota > Bacteroides)
Projected from a reference pathway through KEGG orthologs, so not all of it need apply to this organism.
Class: Metabolism > Amino acid metabolism

Valine/isoleucine biosynthesis, pyruvate => valine / 2-oxobutanoate => isoleucine (module M00019, complete in this genome):
1) Pyruvate => (S)-2-Acetolactate. (S)-2-Acetolactate + CO2 <=> 2 Pyruvate (R00226, EC 2.2.1.6). Catalysed by acetolactate synthase I/II/III large subunit: ilvG (Btheta7330_00966); acetolactate synthase I/III small subunit: ilvH (Btheta7330_00967).
2) (S)-2-Acetolactate <=> 3-Hydroxy-3-methyl-2-oxobutanoic acid (R05071, EC 1.1.1.86). Catalysed by ketol-acid reductoisomerase: ilvC (Btheta7330_00969).
3) 3-Hydroxy-3-methyl-2-oxobutanoic acid <=> (R)-2,3-Dihydroxy-3-methylbutanoate. (R)-2,3-Dihydroxy-3-methylbutanoate + NADP+ <=> 3-Hydroxy-3-methyl-2-oxobutanoic acid + NADPH + H+ (R04440, EC 1.1.1.86). Catalysed by ketol-acid reductoisomerase: ilvC.
Alternative to steps 2-3: (S)-2-Acetolactate => (R)-2,3-Dihydroxy-3-methylbutanoate. (R)-2,3-Dihydroxy-3-methylbutanoate + NADP+ <=> (S)-2-Acetolactate + NADPH + H+ (R04439, EC 1.1.1.86). Catalysed by ketol-acid reductoisomerase: ilvC.
4) (R)-2,3-Dihydroxy-3-methylbutanoate => 3-Methyl-2-oxobutanoic acid. (R)-2,3-Dihydroxy-3-methylbutanoate <=> 3-Methyl-2-oxobutanoic acid + H2O (R04441, EC 4.2.1.9). Catalysed by dihydroxy-acid dehydratase: ilvD (Btheta7330_00965).
5) 3-Methyl-2-oxobutanoic acid => L-Valine. L-Valine + 2-Oxoglutarate <=> 3-Methyl-2-oxobutanoic acid + L-Glutamate (R01214, EC 2.6.1.42). Catalysed by branched-chain amino acid aminotransferase: ilvE (Btheta7330_00484).
6) New starting compound: 2-Oxobutanoate => (S)-2-Aceto-2-hydroxybutanoate. Pyruvate + 2-Oxobutanoate <=> (S)-2-Aceto-2-hydroxybutanoate + CO2 (R08648, EC 2.2.1.6). Catalysed by acetolactate synthase I/II/III large subunit: ilvG; acetolactate synthase I/III small subunit: ilvH.
7) (S)-2-Aceto-2-hydroxybutanoate <=> (R)-3-Hydroxy-3-methyl-2-oxopentanoate (R05069, EC 1.1.1.86). Catalysed by ketol-acid reductoisomerase: ilvC.
8) (R)-3-Hydroxy-3-methyl-2-oxopentanoate <=> (R)-2,3-Dihydroxy-3-methylpentanoate. (R)-2,3-Dihydroxy-3-methylpentanoate + NADP+ <=> (R)-3-Hydroxy-3-methyl-2-oxopentanoate + NADPH + H+ (R05068, EC 1.1.1.86). Catalysed by ketol-acid reductoisomerase: ilvC.
9) (R)-2,3-Dihydroxy-3-methylpentanoate => (S)-3-Methyl-2-oxopentanoic acid. (R)-2,3-Dihydroxy-3-methylpentanoate <=> (S)-3-Methyl-2-oxopentanoic acid + H2O (R05070, EC 4.2.1.9). Catalysed by dihydroxy-acid dehydratase: ilvD.
10) (S)-3-Methyl-2-oxopentanoic acid => L-Isoleucine. L-Isoleucine + 2-Oxoglutarate <=> (S)-3-Methyl-2-oxopentanoic acid + L-Glutamate (R02199, EC 2.6.1.42). Catalysed by branched-chain amino acid aminotransferase: ilvE.

Isoleucine biosynthesis, pyruvate => 2-oxobutanoate (module M00535, complete in this genome):
1) Pyruvate => (R)-2-Methylmalate. Acetyl-CoA + Pyruvate + H2O <=> (R)-2-Methylmalate + CoA (R07399, EC 2.3.3.21). Catalysed by (R)-citramalate synthase: leuA_2 (Btheta7330_01153).
2) (R)-2-Methylmalate => 2-Methylmaleate. (R)-2-Methylmalate <=> 2-Methylmaleate + H2O (R03896, EC 4.2.1.35). Catalysed by 3-isopropylmalate/(R)-2-methylmalate dehydratase large subunit: leuC (Btheta7330_01151); 3-isopropylmalate/(R)-2-methylmalate dehydratase small subunit: leuD (Btheta7330_01152).
3) 2-Methylmaleate => D-erythro-3-Methylmalate. 2-Methylmaleate + H2O <=> D-erythro-3-Methylmalate (R03898, EC 4.2.1.35). Catalysed by 3-isopropylmalate/(R)-2-methylmalate dehydratase large subunit: leuC; 3-isopropylmalate/(R)-2-methylmalate dehydratase small subunit: leuD.
4) D-erythro-3-Methylmalate => 2-Oxobutanoate. 2-Oxobutanoate + CO2 + NADH + H+ <=> D-erythro-3-Methylmalate + NAD+ (R00994, EC 1.1.1.85). Catalysed by 3-isopropylmalate dehydrogenase: leuB (Btheta7330_01154).

Leucine biosynthesis, 2-oxoisovalerate => 2-oxoisocaproate (module M00432, complete in this genome):
1) 3-Methyl-2-oxobutanoic acid + Acetyl-CoA => alpha-Isopropylmalate. alpha-Isopropylmalate + CoA <=> Acetyl-CoA + 3-Methyl-2-oxobutanoic acid + H2O (R01213, EC 2.3.3.13). Catalysed by 2-isopropylmalate synthase: leuA_1 (Btheta7330_01150).
2) alpha-Isopropylmalate <=> (2R,3S)-3-Isopropylmalate. alpha-Isopropylmalate <=> 2-Isopropylmaleate + H2O (R03968, EC 4.2.1.33). Catalysed by 3-isopropylmalate/(R)-2-methylmalate dehydratase large subunit: leuC; 3-isopropylmalate/(R)-2-methylmalate dehydratase small subunit: leuD. Then: (2R,3S)-3-Isopropylmalate <=> 2-Isopropylmaleate + H2O (R04001, EC 4.2.1.33). Catalysed by 3-isopropylmalate/(R)-2-methylmalate dehydratase large subunit: leuC; 3-isopropylmalate/(R)-2-methylmalate dehydratase small subunit: leuD.
3) (2R,3S)-3-Isopropylmalate => 4-Methyl-2-oxopentanoate. (2R,3S)-3-Isopropylmalate + NAD+ <=> (2S)-2-Isopropyl-3-oxosuccinate + NADH + H+ (R04426, EC 1.1.1.85). Catalysed by 3-isopropylmalate dehydrogenase: leuB. Then: 4-Methyl-2-oxopentanoate + CO2 <=> (2S)-2-Isopropyl-3-oxosuccinate (R01652). Non-enzymatic.

Further reactions:
L-Leucine <=> 4-Methyl-2-oxopentanoate. L-Leucine + 2-Oxoglutarate <=> 4-Methyl-2-oxopentanoate + L-Glutamate (R01090, EC 2.6.1.42). Catalysed by branched-chain amino acid aminotransferase: ilvE.

Modules complete in this genome:
Valine/isoleucine biosynthesis, pyruvate => valine / 2-oxobutanoate => isoleucine (M00019)
Isoleucine biosynthesis, pyruvate => 2-oxobutanoate (M00535)
Leucine biosynthesis, 2-oxoisovalerate => 2-oxoisocaproate (M00432)
